One subsystem of universal_model_io (krotlkpt/D_glgC_FBA), a genome-scale metabolic model of an organism or community that the file does not name: 5 reactions.
The model file names no subsystems; reactions are grouped by the subsystem or pathway that their identifiers have in BiGG, VMH, KEGG or MetaCyc, so a group may be only a fragment of its pathway.

1. Choline dehydrogenase  FAD dependent, EC 1.1.99.1
   Choline C5H14NO + FAD -> Betaine aldehyde + FADH2  (cytosol)

2. Methionyl tRNA formyltransferase, EC 2.1.2.9
   10-Formyltetrahydrofolate + L-Methionyl-tRNA (Met) -> N-Formylmethionyl-tRNA + 5,6,7,8-Tetrahydrofolate  (cytosol)

3. Dipicolinate synthase, EC 1.3.1
   2,3-Dihydrodipicolinate + NAD+ -> Dipicolinate C7H3NO4 + H+ + NADH  (cytosol)

4. Beta lactamase, EC 3.5.2.6
   H2O + Penicillin C9H11N2O4S -> H+ + Penicilloic acid C9H12N2O5S  (cytosol)

5. Penicillin acylase
   H2O + H+ + Penicillin C9H11N2O4S -> 6 Aminopenicillanate C8H13N2O3S + Formate  (cytosol)

Subsystem: Other function